draft (petemeng/metagenomics-best-practices): Lysine metabolism
Organism: an organism or community that the file does not name
4 reactions and 3 genes.
The model file names no subsystems; reactions are grouped by the subsystem or pathway that their identifiers have in BiGG, VMH, KEGG or MetaCyc, so a group may be only a fragment of its pathway.

1. 5-aminopentanoate:2-oxoglutarate aminotransferase, EC 2.6.1.48
   5-Aminopentanoate + 2-Oxoglutarate <=> L-Glutamate + 5-Oxopentanoate  (cytosol)
   Genes: SGB_006__k141_23504_2

2. Glutarate-semialdehyde:NAD+ oxidoreductase, EC 1.2.1.20
   H2O + NAD+ + 5-Oxopentanoate <=> Glutarate + 2 H+ + NADH  (cytosol)
   Genes: SGB_006__k141_14579_1

3. Glutaryl-CoA synthetase, EC 6.2.1.6
   ATP + CoA + Glutarate => ADP + Glutaryl-CoA mitochondria + Phosphate  (cytosol)
   Genes: SGB_006__k141_8502_11

4. Glutaryl-CoA dehydrogenase (citosol), EC 1.3.8.6, 1.3.99.7
   FAD + Glutaryl-CoA mitochondria + H+ => Crotonoyl-CoA + CO2 + FADH2  (cytosol)

Genes: SGB_006__k141_23504_2, SGB_006__k141_8502_11, SGB_006__k141_14579_1